Transport, Outer Membrane Porin in an organism or community that the file does not name (part 1 of 2)
Subsystem of iECUMN_1333 (pascalaldo/bigg_models_data), a genome-scale metabolic model of an organism or community that the file does not name. It holds 288 reactions and 7 genes.
The model file names no subsystems; reactions are grouped by the subsystem or pathway that their identifiers have in BiGG, VMH, KEGG or MetaCyc, so a group may be only a fragment of its pathway.

1. (R)-Propane-1,2-diol transport via diffusion (extracellular to periplasm)
   (R)-Propane-1,2-diol [extracellular space] <=> (R)-Propane-1,2-diol [periplasm]
   Genes: ECUMN_0307 or ECUMN_1123 or ECUMN_1643 or ECUMN_2552

2. (S)-Propane-1,2-diol transport via diffusion (extracellular to periplasm)
   (S)-Propane-1,2-diol [extracellular space] <=> (S)-Propane-1,2-diol [periplasm]
   Genes: ECUMN_0307 or ECUMN_1123 or ECUMN_1643 or ECUMN_2552

3. 23cAMP transport via diffusion (extracellular to periplasm)
   2',3'-Cyclic AMP [extracellular space] <=> 2',3'-Cyclic AMP [periplasm]
   Genes: ECUMN_0307 or ECUMN_1123 or ECUMN_1643 or ECUMN_2552

4. 23cCMP transport via diffusion (extracellular to periplasm)
   2',3'-Cyclic CMP [extracellular space] <=> 2',3'-Cyclic CMP [periplasm]
   Genes: ECUMN_0307 or ECUMN_1123 or ECUMN_1643 or ECUMN_2552

5. 23cGMP transport via diffusion (extracellular to periplasm)
   2',3'-Cyclic GMP [extracellular space] <=> 2',3'-Cyclic GMP [periplasm]
   Genes: ECUMN_0307 or ECUMN_1123 or ECUMN_1643 or ECUMN_2552

6. 23cUMP transport via diffusion (extracellular to periplasm)
   2',3'-Cyclic UMP [extracellular space] <=> 2',3'-Cyclic UMP [periplasm]
   Genes: ECUMN_0307 or ECUMN_1123 or ECUMN_1643 or ECUMN_2552

7. 2,3-diaminopropionate transport via diffusion
   2,3-diaminopropionate [extracellular space] <=> 2,3-diaminopropionate [periplasm]
   Genes: ECUMN_0307 or ECUMN_1123 or ECUMN_1643 or ECUMN_2552

8. meso-2,6-Diaminoheptanedioate transport via diffusion (extracellular to periplasm)
   meso-2,6-Diaminoheptanedioate [extracellular space] <=> meso-2,6-Diaminoheptanedioate [periplasm]
   Genes: ECUMN_0307 or ECUMN_1123 or ECUMN_1643 or ECUMN_2552

9. dihydroxyphenylacetaldehyde transport via diffusion (extracellular to periplasm)
   3,4-Dihydroxyphenylacetaldehyde [extracellular space] <=> 3,4-Dihydroxyphenylacetaldehyde [periplasm]
   Genes: ECUMN_0307 or ECUMN_1123 or ECUMN_1643 or ECUMN_2552

10. 3AMP transport via diffusion (extracellular to periplasm)
   3'-AMP [extracellular space] <=> 3'-AMP [periplasm]
   Genes: ECUMN_0307 or ECUMN_1123 or ECUMN_1643 or ECUMN_2552

11. 3CMP transport via diffusion (extracellular to periplasm)
   3'-cmp [extracellular space] <=> 3'-cmp [periplasm]
   Genes: ECUMN_0307 or ECUMN_1123 or ECUMN_1643 or ECUMN_2552

12. 3GMP transport via diffusion (extracellular to periplasm)
   3'-GMP [extracellular space] <=> 3'-GMP [periplasm]
   Genes: ECUMN_1123 or ECUMN_1643 or ECUMN_2552 or ECUMN_0307

13. 3-hydroxypropionate transport via diffusion (extracellular to periplasm)
   3-Hydroxypropanoate [extracellular space] <=> 3-Hydroxypropanoate [periplasm]
   Genes: ECUMN_1643 or ECUMN_1123 or ECUMN_2552 or ECUMN_0307

14. LalaDgluMdap (tripeptide) transport via diffusion (extracellular to periplasm)
   L-alanine-D-glutamate-meso-2,6-diaminoheptanedioate [extracellular space] <=> L-alanine-D-glutamate-meso-2,6-diaminoheptanedioate [periplasm]
   Genes: ECUMN_0307 or ECUMN_1123 or ECUMN_1643 or ECUMN_2552

15. 3UMP transport via diffusion (extracellular to periplasm)
   3'-UMP [extracellular space] <=> 3'-UMP [periplasm]
   Genes: ECUMN_0307 or ECUMN_1123 or ECUMN_1643 or ECUMN_2552

16. 4-hydroxyphenylacetaldehyde transport via diffusion (extracellular to periplasm)
   4-Hydroxyphenylacetaldehyde [extracellular space] <=> 4-Hydroxyphenylacetaldehyde [periplasm]
   Genes: ECUMN_0307 or ECUMN_1123 or ECUMN_1643 or ECUMN_2552

17. LalaDgluMdapDala (pentapeptide) transport via diffusion (extracellular to periplasm)
   L-alanine-D-glutamate-meso-2,6-diaminoheptanedioate-D-alanine [extracellular space] <=> L-alanine-D-glutamate-meso-2,6-diaminoheptanedioate-D-alanine [periplasm]
   Genes: ECUMN_0307 or ECUMN_1123 or ECUMN_1643 or ECUMN_2552

18. 5-Dehydro-D-gluconate transport via diffusion (extracellular to periplasm)
   5-Dehydro-D-gluconate [extracellular space] <=> 5-Dehydro-D-gluconate [periplasm]
   Genes: ECUMN_0307 or ECUMN_1123 or ECUMN_2552 or ECUMN_1643

19. 5-Methylthio-D-ribose transport via proton diffusion (extracellular to periplasm)
   5-Methylthio-D-ribose [extracellular space] <=> 5-Methylthio-D-ribose [periplasm]
   Genes: ECUMN_1643 or ECUMN_1123 or ECUMN_2552 or ECUMN_0307

20. 4-aminobutyrate transport via diffusion (extracellular to periplasm)
   4-Aminobutanoate [extracellular space] <=> 4-Aminobutanoate [periplasm]
   Genes: ECUMN_0307 or ECUMN_1123 or ECUMN_1643 or ECUMN_2552

21. acetoacetate transport via diffusion (extracellular to periplasm)
   Acetoacetate [extracellular space] <=> Acetoacetate [periplasm]
   Genes: ECUMN_0307 or ECUMN_1123 or ECUMN_1643 or ECUMN_2552

22. acetaldehyde transport via diffusion (extracellular to periplasm)
   Acetaldehyde [extracellular space] <=> Acetaldehyde [periplasm]
   Genes: ECUMN_0307 or ECUMN_1123 or ECUMN_1643 or ECUMN_2552

23. N-acetyl-D-galactosamine 1-phosphate transport via diffusion (extracellular to periplasm)
   N-Acetyl-D-galactosamine 1-phosphate [extracellular space] <=> N-Acetyl-D-galactosamine 1-phosphate [periplasm]
   Genes: ECUMN_0307 or ECUMN_1123 or ECUMN_1643 or ECUMN_2552

24. N-acetyl-D-galactosamine transport via diffusion (extracellular to periplasm)
   N-Acetyl-D-galactosamine [extracellular space] <=> N-Acetyl-D-galactosamine [periplasm]
   Genes: ECUMN_0307 or ECUMN_1123 or ECUMN_1643 or ECUMN_2552

25. N-acetyl-D-glucosamine 1-phosphate transport via diffusion (extracellular to periplasm)
   N-Acetyl-D-glucosamine 1-phosphate [extracellular space] <=> N-Acetyl-D-glucosamine 1-phosphate [periplasm]
   Genes: ECUMN_0307 or ECUMN_1123 or ECUMN_1643 or ECUMN_2552

26. N-Acetyl-D-glucosamine transport via diffusion (extracellular to periplasm)
   N-Acetyl-D-glucosamine [extracellular space] <=> N-Acetyl-D-glucosamine [periplasm]
   Genes: ECUMN_0307 or ECUMN_1123 or ECUMN_1643 or ECUMN_2552

27. N-acetyl-D-mannosamine transport via diffusion (extracellular to periplasm)
   N-Acetyl-D-mannosamine [extracellular space] <=> N-Acetyl-D-mannosamine [periplasm]
   Genes: ECUMN_0307 or ECUMN_1123 or ECUMN_1643 or ECUMN_2552

28. N-acetylmuramate transport via diffusion (extracellular to periplasm)
   N-Acetylmuramate [extracellular space] => N-Acetylmuramate [periplasm]
   Genes: ECUMN_0307 or ECUMN_1123 or ECUMN_1643 or ECUMN_2552

29. O-Acetyl-L-serine transport via diffusion (extracellular to periplasm)
   O-Acetyl-L-serine [extracellular space] <=> O-Acetyl-L-serine [periplasm]
   Genes: ECUMN_1643 or ECUMN_2552 or ECUMN_0307 or ECUMN_1123

30. Acetate transport via diffusion (extracellular to periplasm)
   Acetate [extracellular space] <=> Acetate [periplasm]
   Genes: ECUMN_0307 or ECUMN_1123 or ECUMN_1643 or ECUMN_2552

31. adenine transport via diffusion (extracellular to periplasm)
   Adenine [extracellular space] <=> Adenine [periplasm]
   Genes: ECUMN_0307 or ECUMN_1123 or ECUMN_1643 or ECUMN_2552

32. agmatine transport via diffusion (extracellular to periplasm)
   Agmatine [extracellular space] <=> Agmatine [periplasm]
   Genes: ECUMN_0307 or ECUMN_1123 or ECUMN_1643 or ECUMN_2552

33. alpha-ketoglutarate transport via diffusion (extracellular to periplasm)
   2-Oxoglutarate [extracellular space] <=> 2-Oxoglutarate [periplasm]
   Genes: ECUMN_0307 or ECUMN_1123 or ECUMN_1643 or ECUMN_2552

34. D-alanyl-D-alanine (DalaDala) transport via diffusion (extracellular to periplasm)
   D-Alanyl-D-alanine [extracellular space] <=> D-Alanyl-D-alanine [periplasm]
   Genes: ECUMN_0307 or ECUMN_1123 or ECUMN_1643 or ECUMN_2552

35. L-alanine transport via diffusion (extracellular to periplasm)
   L-Alanine [extracellular space] <=> L-Alanine [periplasm]
   Genes: ECUMN_0307 or ECUMN_1123 or ECUMN_1643 or ECUMN_2552

36. allantoin transport via diffusion (extracellular to periplasm)
   Allantoin [extracellular space] <=> Allantoin [periplasm]
   Genes: ECUMN_0307 or ECUMN_1123 or ECUMN_1643 or ECUMN_2552

37. Allose transport via diffusion (extracellular to periplasm)
   D-Allose [extracellular space] <=> D-Allose [periplasm]
   Genes: ECUMN_0307 or ECUMN_1123 or ECUMN_1643 or ECUMN_2552

38. AMP transport via diffusion (extracellular to periplasm)
   AMP [extracellular space] <=> AMP [periplasm]
   Genes: ECUMN_2552 or ECUMN_1123 or ECUMN_1643 or ECUMN_0307

39. GlcNAc-anhMurNAc transport via diffusion (extracellular to periplasm)
   N-Acetyl-D-glucosamine(anhydrous)N-Acetylmuramic acid [extracellular space] <=> N-Acetyl-D-glucosamine(anhydrous)N-Acetylmuramic acid [periplasm]
   Genes: ECUMN_0307 or ECUMN_1123 or ECUMN_1643 or ECUMN_2552

40. arbutin transport via diffusion (extracellular to periplasm)
   Arbutin [extracellular space] => Arbutin [periplasm]
   Genes: ECUMN_2552 or ECUMN_1643 or ECUMN_0307 or ECUMN_1123

41. L-arabinose transport via diffusion (extracellular to periplasm)
   L-Arabinose [extracellular space] <=> L-Arabinose [periplasm]
   Genes: ECUMN_0307 or ECUMN_1123 or ECUMN_1643 or ECUMN_2552

42. L-arginine transport via diffusion (extracellular to periplasm)
   L-Arginine [extracellular space] <=> L-Arginine [periplasm]
   Genes: ECUMN_0307 or ECUMN_1123 or ECUMN_1643 or ECUMN_2552

43. L-ascorbate transport via diffusion (extracellular to periplasm)
   L-Ascorbate [extracellular space] <=> L-Ascorbate [periplasm]
   Genes: ECUMN_0307 or ECUMN_1123 or ECUMN_1643 or ECUMN_2552

44. L-asparagine transport via diffusion (extracellular to periplasm)
   L-Asparagine [extracellular space] <=> L-Asparagine [periplasm]
   Genes: ECUMN_0307 or ECUMN_1123 or ECUMN_1643 or ECUMN_2552

45. arsenite transport via diffusion (extracellular to periplasm)
   arsenite [extracellular space] <=> arsenite [periplasm]
   Genes: ECUMN_0307 or ECUMN_1123 or ECUMN_1643 or ECUMN_2552

46. L-aspartate transport via diffusion (extracellular to periplasm)
   L-Aspartate [extracellular space] <=> L-Aspartate [periplasm]
   Genes: ECUMN_0307 or ECUMN_1123 or ECUMN_1643 or ECUMN_2552

47. beta-alanine transport via diffusion (extracellular to periplasm)
   beta-Alanine [extracellular space] <=> beta-Alanine [periplasm]
   Genes: ECUMN_0307 or ECUMN_1123 or ECUMN_1643 or ECUMN_2552

48. Biotin transport via diffusion (extracellular to periplasm)
   Biotin [extracellular space] <=> Biotin [periplasm]
   Genes: ECUMN_2552 or ECUMN_1643 or ECUMN_0307 or ECUMN_1123

49. butanesulfonate transport via diffusion (extracellular to periplasm)
   butanesulfonate [extracellular space] <=> butanesulfonate [periplasm]
   Genes: ECUMN_0307 or ECUMN_1123 or ECUMN_1643 or ECUMN_2552

50. Butyrate transport via diffusion (extracellular to periplasm)
   Butyrate (n-C4:0) [extracellular space] <=> Butyrate (n-C4:0) [periplasm]
   Genes: ECUMN_0307 or ECUMN_1123 or ECUMN_1643 or ECUMN_2552

51. calcium (Ca+2) transport via diffusion (extracellular to periplasm), EC 3.6.3.8
   Calcium [extracellular space] <=> Calcium [periplasm]
   Genes: ECUMN_0307 or ECUMN_1123 or ECUMN_1643 or ECUMN_2552

52. cadmium (Cd+2) transport via diffusion (extracellular to periplasm)
   Cadmium [extracellular space] <=> Cadmium [periplasm]
   Genes: ECUMN_0307 or ECUMN_1123 or ECUMN_1643 or ECUMN_2552

53. L-Cysteinylglycine transport via diffusion (extracellular to periplasm)
   Cys-Gly [extracellular space] <=> Cys-Gly [periplasm]
   Genes: ECUMN_0307 or ECUMN_1123 or ECUMN_1643 or ECUMN_2552

54. choline transport via diffusion (extracellular to periplasm)
   Choline [extracellular space] <=> Choline [periplasm]
   Genes: ECUMN_0307 or ECUMN_1123 or ECUMN_1643 or ECUMN_2552

55. chitobiose transport via diffusion (extracellular to periplasm)
   N,N'-diacetylchitobiose [extracellular space] <=> N,N'-diacetylchitobiose [periplasm]
   Genes: ECUMN_2552 or ECUMN_1123 or ECUMN_1643 or ECUMN_0307

56. citrate transport via diffusion (extracellular to periplasm)
   Citrate [extracellular space] <=> Citrate [periplasm]
   Genes: ECUMN_0307 or ECUMN_1123 or ECUMN_1643 or ECUMN_2552

57. chloride (Cl-1) transport via diffusion (extracellular to periplasm)
   Chloride [extracellular space] <=> Chloride [periplasm]
   Genes: ECUMN_0307 or ECUMN_1123 or ECUMN_1643 or ECUMN_2552

58. CMP transport via diffusion (extracellular to periplasm)
   CMP [extracellular space] <=> CMP [periplasm]
   Genes: ECUMN_0307 or ECUMN_1123 or ECUMN_1643 or ECUMN_2552

59. Chloramphenicol transport via diffusion (extracellular to periplasm)
   Chloramphenicol [extracellular space] <=> Chloramphenicol [periplasm]
   Genes: ECUMN_1643 or ECUMN_2552 or ECUMN_1123 or ECUMN_0307

60. CO2 transport via diffusion (extracellular to periplasm)
   CO2 [extracellular space] <=> CO2 [periplasm]
   Genes: ECUMN_0307 or ECUMN_1123 or ECUMN_1643 or ECUMN_2552

61. cobalt (Co+2) transport via diffusion (extracellular to periplasm)
   Co2+ [extracellular space] <=> Co2+ [periplasm]
   Genes: ECUMN_0307 or ECUMN_1123 or ECUMN_1643 or ECUMN_2552

62. D-carnitine transport via diffusion (extracellular to periplasm)
   D-Carnitine [extracellular space] <=> D-Carnitine [periplasm]
   Genes: ECUMN_1643 or ECUMN_2552 or ECUMN_1123 or ECUMN_0307

63. L-carnitine transport via diffusion (extracellular to periplasm)
   L-Carnitine [extracellular space] <=> L-Carnitine [periplasm]
   Genes: ECUMN_0307 or ECUMN_1123 or ECUMN_1643 or ECUMN_2552

64. cytosine transport via diffusion (extracellular to periplasm)
   Cytosine [extracellular space] <=> Cytosine [periplasm]
   Genes: ECUMN_0307 or ECUMN_1123 or ECUMN_1643 or ECUMN_2552

65. copper (Cu+2) transport via diffusion (extracellular to periplasm)
   Cu2+ [extracellular space] <=> Cu2+ [periplasm]
   Genes: ECUMN_2552 or ECUMN_0307 or ECUMN_1123 or ECUMN_1643

66. copper (Cu+1) transport via diffusion (extracellular to periplasm)
   Cu+ [extracellular space] <=> Cu+ [periplasm]
   Genes: ECUMN_0307 or ECUMN_1123 or ECUMN_1643 or ECUMN_2552

67. Cyanide transport via diffusion (extracellular to periplasm)
   Hydrogen cyanide [extracellular space] <=> Hydrogen cyanide [periplasm]
   Genes: ECUMN_0307 or ECUMN_1123 or ECUMN_1643 or ECUMN_2552

68. Cyanate transport via diffusion (extracellular to periplasm)
   Cyanate [extracellular space] <=> Cyanate [periplasm]
   Genes: ECUMN_0307 or ECUMN_1123 or ECUMN_1643 or ECUMN_2552

69. D-cysteine transport via diffusion (extracellular to periplasm)
   D-Cysteine [extracellular space] <=> D-Cysteine [periplasm]
   Genes: ECUMN_0307 or ECUMN_1123 or ECUMN_1643 or ECUMN_2552

70. L-cysteine transport via diffusion (extracellular to periplasm)
   L-Cysteine [extracellular space] <=> L-Cysteine [periplasm]
   Genes: ECUMN_0307 or ECUMN_1123 or ECUMN_1643 or ECUMN_2552

71. cytidine transport via diffusion (extracellular to periplasm)
   Cytidine [extracellular space] <=> Cytidine [periplasm]
   Genes: ECUMN_0307 or ECUMN_1123 or ECUMN_1643 or ECUMN_2552

72. D-Alanine transport via diffusion (extracellular to periplasm)
   D-Alanine [extracellular space] <=> D-Alanine [periplasm]
   Genes: ECUMN_0307 or ECUMN_1123 or ECUMN_1643 or ECUMN_2552

73. dAMP transport via diffusion (extracellular to periplasm)
   dAMP [extracellular space] <=> dAMP [periplasm]
   Genes: ECUMN_0307 or ECUMN_1123 or ECUMN_1643 or ECUMN_2552

74. 1,5-Diaminopentane transport via diffusion (extracellular to periplasm)
   1,5-Diaminopentane [extracellular space] <=> 1,5-Diaminopentane [periplasm]
   Genes: ECUMN_0307 or ECUMN_1123 or ECUMN_1643 or ECUMN_2552

75. Decanoate transport via diffusion (extracellular to periplasm)
   Decanoate (n-C10:0) [extracellular space] <=> Decanoate (n-C10:0) [periplasm]
   Genes: ECUMN_0307 or ECUMN_1123 or ECUMN_1643 or ECUMN_2552

76. dCMP transport via diffusion (extracellular to periplasm)
   dCMP [extracellular space] <=> dCMP [periplasm]
   Genes: ECUMN_0307 or ECUMN_1123 or ECUMN_1643 or ECUMN_2552

77. 2-dehydro-3-deoxy-D-gluconate transport via diffusion (extracellular to periplasm)
   2-Dehydro-3-deoxy-D-gluconate [extracellular space] <=> 2-Dehydro-3-deoxy-D-gluconate [periplasm]
   Genes: ECUMN_1123 or ECUMN_1643 or ECUMN_2552 or ECUMN_0307

78. dGMP transport via diffusion (extracellular to periplasm)
   dGMP [extracellular space] <=> dGMP [periplasm]
   Genes: ECUMN_0307 or ECUMN_1123 or ECUMN_1643 or ECUMN_2552

79. deoxyguanosine transport via diffusion (extracellular to periplasm)
   Deoxyguanosine [extracellular space] <=> Deoxyguanosine [periplasm]
   Genes: ECUMN_0307 or ECUMN_1123 or ECUMN_1643 or ECUMN_2552

80. Dihydroxyacetone transport via diffusion (extracellular to periplasm)
   Dihydroxyacetone [extracellular space] <=> Dihydroxyacetone [periplasm]
   Genes: ECUMN_0307 or ECUMN_1123 or ECUMN_1643 or ECUMN_2552

81. dIMP transport via diffusion (extracellular to periplasm)
   dIMP [extracellular space] <=> dIMP [periplasm]
   Genes: ECUMN_0307 or ECUMN_1123 or ECUMN_1643 or ECUMN_2552

82. deoxyinosine transport via diffusion (extracellular to periplasm)
   Deoxyinosine [extracellular space] <=> Deoxyinosine [periplasm]
   Genes: ECUMN_0307 or ECUMN_1123 or ECUMN_1643 or ECUMN_2552

83. Dimethyl sulfoxide transport via diffusion (extracellular to periplasm)
   Dimethyl sulfoxide [extracellular space] <=> Dimethyl sulfoxide [periplasm]
   Genes: ECUMN_0307 or ECUMN_1123 or ECUMN_1643 or ECUMN_2552

84. Dimethyl sulfide transport via diffusion (extracellular to periplasm)
   Dimethyl sulfide [extracellular space] <=> Dimethyl sulfide [periplasm]
   Genes: ECUMN_0307 or ECUMN_1123 or ECUMN_1643 or ECUMN_2552

85. dopamine transport via diffusion (extracellular to periplasm)
   Dopamine [extracellular space] <=> Dopamine [periplasm]
   Genes: ECUMN_0307 or ECUMN_1123 or ECUMN_1643 or ECUMN_2552

86. Doxorubicin transport via diffusion (extracellular to periplasm)
   doxorubicin [extracellular space] <=> doxorubicin [periplasm]
   Genes: ECUMN_1643 or ECUMN_2552 or ECUMN_1123 or ECUMN_0307

87. D-serine transport via diffusion (extracellular to periplasm)
   D-Serine [extracellular space] <=> D-Serine [periplasm]
   Genes: ECUMN_0307 or ECUMN_1123 or ECUMN_1643 or ECUMN_2552

88. dTMP transport via diffusion (extracellular to periplasm)
   dTMP [extracellular space] <=> dTMP [periplasm]
   Genes: ECUMN_0307 or ECUMN_1123 or ECUMN_1643 or ECUMN_2552

89. dUMP transport via diffusion (extracellular to periplasm)
   dUMP [extracellular space] <=> dUMP [periplasm]
   Genes: ECUMN_0307 or ECUMN_1123 or ECUMN_1643 or ECUMN_2552

90. ethanolamine transport via diffusion (extracellular)
   Ethanolamine [extracellular space] <=> Ethanolamine [periplasm]
   Genes: ECUMN_0307 or ECUMN_1123 or ECUMN_1643 or ECUMN_2552

91. ethanesulfonate transport via diffusion (extracellular to periplasm)
   ethanesulfonate [extracellular space] <=> ethanesulfonate [periplasm]
   Genes: ECUMN_0307 or ECUMN_1123 or ECUMN_1643 or ECUMN_2552

92. ethanol transport via diffusion (extracellular to periplasm)
   Ethanol [extracellular space] <=> Ethanol [periplasm]
   Genes: ECUMN_0307 or ECUMN_1123 or ECUMN_1643 or ECUMN_2552

93. fructose 6-phosphate transport via diffusion (extracellular to periplasm)
   D-Fructose 6-phosphate [extracellular space] <=> D-Fructose 6-phosphate [periplasm]
   Genes: ECUMN_0307 or ECUMN_1123 or ECUMN_1643 or ECUMN_2552

94. formaldehyde transport via diffusion (extracellular to periplasm)
   Formaldehyde [extracellular space] <=> Formaldehyde [periplasm]
   Genes: ECUMN_0307 or ECUMN_1123 or ECUMN_1643 or ECUMN_2552

95. iron (II) transport via diffusion (extracellular to periplasm)
   Fe2+ [extracellular space] <=> Fe2+ [periplasm]
   Genes: ECUMN_0307 or ECUMN_1123 or ECUMN_1643 or ECUMN_2552

96. iron (III) transport via diffusion (extracellular to periplasm)
   Fe3+ [extracellular space] <=> Fe3+ [periplasm]
   Genes: ECUMN_0307 or ECUMN_1123 or ECUMN_1643 or ECUMN_2552

97. formate transport via diffusion (extracellular to periplasm)
   Formate [extracellular space] <=> Formate [periplasm]
   Genes: ECUMN_0307 or ECUMN_1123 or ECUMN_1643 or ECUMN_2552

98. fructoselysine transporter via diffusion (extracellular)
   fructoselysine [extracellular space] <=> fructoselysine [periplasm]
   Genes: ECUMN_0307 or ECUMN_1123 or ECUMN_1643 or ECUMN_2552

99. D-fructuronate transport via diffusion (extracellular)
   D-Fructuronate [extracellular space] <=> D-Fructuronate [periplasm]
   Genes: ECUMN_0307 or ECUMN_1123 or ECUMN_1643 or ECUMN_2552

100. D-fructose transport via diffusion (extracellular to periplasm)
   D-Fructose [extracellular space] <=> D-Fructose [periplasm]
   Genes: ECUMN_0307 or ECUMN_1123 or ECUMN_1643 or ECUMN_2552

101. L-fucose transport via diffusion (extracellular to periplasm)
   L-Fucose [extracellular space] <=> L-Fucose [periplasm]
   Genes: ECUMN_0307 or ECUMN_1123 or ECUMN_1643 or ECUMN_2552

102. Fumarate transport via diffusion (extracellular to periplasm)
   Fumarate [extracellular space] <=> Fumarate [periplasm]
   Genes: ECUMN_0307 or ECUMN_1123 or ECUMN_1643 or ECUMN_2552

103. Fusidic acid transport via diffusion (extracellular to periplasm)
   fusidic acid [extracellular space] <=> fusidic acid [periplasm]
   Genes: ECUMN_1643 or ECUMN_2552 or ECUMN_1123 or ECUMN_0307

104. D-glucose 1-phosphate transport via diffusion
   D-Glucose 1-phosphate [extracellular space] <=> D-Glucose 1-phosphate [periplasm]
   Genes: ECUMN_0307 or ECUMN_1123 or ECUMN_1643 or ECUMN_2552

105. glycero-3-phosphocholine transport via diffusion (extracellular to periplasm)
   sn-Glycero-3-phosphocholine [extracellular space] <=> sn-Glycero-3-phosphocholine [periplasm]
   Genes: ECUMN_0307 or ECUMN_1123 or ECUMN_1643 or ECUMN_2552

106. glycero-3-phosphoethanolamine transport via diffusion (extracellular to periplasm)
   sn-Glycero-3-phosphoethanolamine [extracellular space] <=> sn-Glycero-3-phosphoethanolamine [periplasm]
   Genes: ECUMN_1123 or ECUMN_1643 or ECUMN_2552 or ECUMN_0307

107. glycerophoglycerol transport via diffusion (extracellular to periplasm)
   Glycerophosphoglycerol [extracellular space] <=> Glycerophosphoglycerol [periplasm]
   Genes: ECUMN_0307 or ECUMN_1123 or ECUMN_1643 or ECUMN_2552

108. glycero-3-phospho-1-inositol transport via diffusion (extracellular to periplasm)
   sn-Glycero-3-phospho-1-inositol [extracellular space] <=> sn-Glycero-3-phospho-1-inositol [periplasm]
   Genes: ECUMN_0307 or ECUMN_1123 or ECUMN_1643 or ECUMN_2552

109. glycerophosphserine transport via diffusion (extracellular to periplasm)
   Glycerophosphoserine [extracellular space] <=> Glycerophosphoserine [periplasm]
   Genes: ECUMN_0307 or ECUMN_1123 or ECUMN_1643 or ECUMN_2552

110. glucose 6-phosphate transport via diffusion (extracellular to periplasm)
   D-Glucose 6-phosphate [extracellular space] <=> D-Glucose 6-phosphate [periplasm]
   Genes: ECUMN_0307 or ECUMN_1123 or ECUMN_1643 or ECUMN_2552

111. D-galactose 1-phosphate transport via diffusion (extracellular to periplasm)
   alpha-D-Galactose 1-phosphate [extracellular space] <=> alpha-D-Galactose 1-phosphate [periplasm]
   Genes: ECUMN_0307 or ECUMN_1123 or ECUMN_1643 or ECUMN_2552

112. beta D-galactose transport via diffusion (extracellular to periplasm)
   beta D-Galactose [extracellular space] <=> beta D-Galactose [periplasm]
   Genes: ECUMN_0307 or ECUMN_1123 or ECUMN_1643 or ECUMN_2552

113. L-galactonate transport via diffusion (extracellular to periplasm)
   L-Galactonate [extracellular space] <=> L-Galactonate [periplasm]
   Genes: ECUMN_2552 or ECUMN_1643 or ECUMN_1123 or ECUMN_0307

114. D-galactonate transport via diffusion (extracellular to periplasm)
   D-Galactonate [extracellular space] <=> D-Galactonate [periplasm]
   Genes: ECUMN_0307 or ECUMN_1123 or ECUMN_1643 or ECUMN_2552

115. D-galactarte transport via diffusion (extracellular to periplasm)
   D-Galactarate [extracellular space] <=> D-Galactarate [periplasm]
   Genes: ECUMN_0307 or ECUMN_1123 or ECUMN_1643 or ECUMN_2552

116. Galactitol transport via diffusion (extracellular to periplasm)
   Galactitol [extracellular space] <=> Galactitol [periplasm]
   Genes: ECUMN_0307 or ECUMN_1123 or ECUMN_1643 or ECUMN_2552

117. D-galacturonate transport via diffusion (extracellular to periplasm)
   D-Galacturonate [extracellular space] <=> D-Galacturonate [periplasm]
   Genes: ECUMN_0307 or ECUMN_1123 or ECUMN_1643 or ECUMN_2552

118. D-galactose transport via diffusion (extracellular to periplasm)
   D-Galactose [extracellular space] <=> D-Galactose [periplasm]
   Genes: ECUMN_0307 or ECUMN_1123 or ECUMN_1643 or ECUMN_2552

119. D-glucosamine 6-phosphate transport via diffusion (extracellular to periplasm)
   D-Glucosamine 6-phosphate [extracellular space] <=> D-Glucosamine 6-phosphate [periplasm]
   Genes: ECUMN_0307 or ECUMN_1123 or ECUMN_1643 or ECUMN_2552

120. D-glucosamine transport via diffusion (extracellular to periplasm)
   D-Glucosamine [extracellular space] <=> D-Glucosamine [periplasm]
   Genes: ECUMN_0307 or ECUMN_1123 or ECUMN_1643 or ECUMN_2552

121. gamma-butyrobetaine transport via diffusion (extracellular to periplasm)
   gamma-butyrobetaine [extracellular space] <=> gamma-butyrobetaine [periplasm]
   Genes: ECUMN_0307 or ECUMN_1123 or ECUMN_1643 or ECUMN_2552

122. GDP transport via diffusion (extracellular to periplasm)
   GDP [extracellular space] <=> GDP [periplasm]
   Genes: ECUMN_1643 or ECUMN_2552 or ECUMN_1123 or ECUMN_0307

123. D-gluconate transport via diffusion (extracellular to periplasm)
   D-Gluconate [extracellular space] <=> D-Gluconate [periplasm]
   Genes: ECUMN_0307 or ECUMN_1123 or ECUMN_1643 or ECUMN_2552

124. D-glucarate transport via diffusion (extracellular to periplasm)
   D-Glucarate [extracellular space] <=> D-Glucarate [periplasm]
   Genes: ECUMN_0307 or ECUMN_1123 or ECUMN_1643 or ECUMN_2552

125. D-glucuronate 1-phosphate transport via diffusion (extracellular to periplasm)
   D-Glucuronate 1-phosphate [extracellular space] <=> D-Glucuronate 1-phosphate [periplasm]
   Genes: ECUMN_0307 or ECUMN_1123 or ECUMN_1643 or ECUMN_2552

126. D-glucuronat transport via diffusion (extracellular to periplasm)
   D-Glucuronate [extracellular space] <=> D-Glucuronate [periplasm]
   Genes: ECUMN_0307 or ECUMN_1123 or ECUMN_1643 or ECUMN_2552

127. glucose transport via diffusion (extracellular to periplasm)
   D-Glucose [extracellular space] <=> D-Glucose [periplasm]
   Genes: ECUMN_0307 or ECUMN_1123 or ECUMN_1643 or ECUMN_2552

128. L-glutamine transport via diffusion (extracellular to periplasm)
   L-Glutamine [extracellular space] <=> L-Glutamine [periplasm]
   Genes: ECUMN_0307 or ECUMN_1123 or ECUMN_1643 or ECUMN_2552

129. L-glutamate transport via diffusion (extracellular to periplasm)
   L-Glutamate [extracellular space] <=> L-Glutamate [periplasm]
   Genes: ECUMN_0307 or ECUMN_1123 or ECUMN_1643 or ECUMN_2552

130. Glyceraldehyde transport via diffusion (extracellular to periplasm)
   D-Glyceraldehyde [extracellular space] <=> D-Glyceraldehyde [periplasm]
   Genes: ECUMN_0307 or ECUMN_1123 or ECUMN_1643 or ECUMN_2552

131. Glycine betaine transport via diffusion (extracellular to periplasm)
   Glycine betaine [extracellular space] <=> Glycine betaine [periplasm]
   Genes: ECUMN_0307 or ECUMN_1123 or ECUMN_1643 or ECUMN_2552

132. Glycerol-2-phosphate transport via diffusion (extracellular to periplasm)
   Glycerol 2-phosphate [extracellular space] <=> Glycerol 2-phosphate [periplasm]
   Genes: ECUMN_2552 or ECUMN_0307 or ECUMN_1123 or ECUMN_1643

133. Glycerol-3-phosphate transport via diffusion (extracellular to periplasm)
   Glycerol 3-phosphate [extracellular space] <=> Glycerol 3-phosphate [periplasm]
   Genes: ECUMN_0307 or ECUMN_1123 or ECUMN_1643 or ECUMN_2552

134. D-glycerate transport via diffusion (extracellular to periplasm)
   (R)-Glycerate [extracellular space] <=> (R)-Glycerate [periplasm]
   Genes: ECUMN_0307 or ECUMN_1123 or ECUMN_1643 or ECUMN_2552

135. glycolate transport via diffusion (extracellular to periplasm)
   Glycolate [extracellular space] <=> Glycolate [periplasm]
   Genes: ECUMN_0307 or ECUMN_1123 or ECUMN_1643 or ECUMN_2552

136. glycerol transport via diffusion (extracellular to periplasm)
   Glycerol [extracellular space] <=> Glycerol [periplasm]
   Genes: ECUMN_0307 or ECUMN_1123 or ECUMN_1643 or ECUMN_2552

137. Glycine transport via diffusion (extracellular to periplasm)
   Glycine [extracellular space] <=> Glycine [periplasm]
   Genes: ECUMN_0307 or ECUMN_1123 or ECUMN_1643 or ECUMN_2552

138. GMP transport via diffusion (extracellular to periplasm)
   GMP [extracellular space] <=> GMP [periplasm]
   Genes: ECUMN_1643 or ECUMN_2552 or ECUMN_0307 or ECUMN_1123

139. guanosine transport via diffusion (extracellular to periplasm)
   Guanosine [extracellular space] <=> Guanosine [periplasm]
   Genes: ECUMN_0307 or ECUMN_1123 or ECUMN_1643 or ECUMN_2552

140. glutathione (ox) transport via diffusion (extracellular to periplasm)
   Oxidized glutathione [extracellular space] <=> Oxidized glutathione [periplasm]
   Genes: ECUMN_0307 or ECUMN_1123 or ECUMN_1643 or ECUMN_2552

141. glutathione transport via diffusion (extracellular to periplasm)
   Reduced glutathione [extracellular space] <=> Reduced glutathione [periplasm]
   Genes: ECUMN_0307 or ECUMN_1123 or ECUMN_1643 or ECUMN_2552

142. GTP transport via diffusion (extracellular to periplasm)
   GTP [extracellular space] <=> GTP [periplasm]
   Genes: ECUMN_0307 or ECUMN_1123 or ECUMN_1643 or ECUMN_2552